One subsystem of AGORA2 Streptococcus agalactiae CCUG 39096 A, a genome-scale metabolic model of Streptococcus agalactiae CCUG 39096 A, version 2.01: 16 reactions and 17 genes.

1. O3-Acetyl-L-serine acetate-lyase (adding 3,4-dihydroxypyridin-1-yl)
   3,4-Dihydroxypyridine + O-Acetyl-L-serine <=> 3-(3,4-Dihydroxypyridin-1-yl)-L-alanine + Acetate + 2 H+  (cytosol)
   Genes: WP_000262516.1 or SAG0067_RS117035

2. aspartate kinase, irreversible
   L-aspartate + ATP => 4-Phospho-L-aspartate + ADP  (cytosol)
   Genes: 1154816.3.1349.peg

3. aspartate-semialdehyde dehydrogenase, EC 1.2.1.11
   L-Aspartate 4-semialdehyde + NADP+ + phosphate <=> 4-Phospho-L-aspartate + H+ + NADPH  (cytosol)
   Genes: 1154816.3.1410_2.peg
   MetaNetX MNXR832

4. choline dehydrogenase, EC 1.1.1.-, 1.1.1.1
   Choline + NAD+ => betaine aldehyde + H+ + NADH  (cytosol)
   Genes: SAG0067_RS118065 or QOR44_RS07990 [WP_001200719.1] or SAG0067_RS118070
   Rhea 33054; KEGG R08557; MetaNetX MNXR96697

5. glycine cleavage complex, EC 2.1.2.10
   S-Aminomethyldihydrolipoylprotein + 5,6,7,8-Tetrahydrofolate => Dihydrolipolprotein + 5,10-Methylenetetrahydrofolate + Ammonium  (cytosol)
   Genes: SAG0067_RS118195 or WP_000685111.1
   MetaNetX MNXR82977

6. Glycine Hydroxymethyltransferase, Reversible, EC 2.1.2.1
   L-serine + 5,6,7,8-Tetrahydrofolate <=> Glycine + H2O + 5,10-Methylenetetrahydrofolate  (cytosol)
   Genes: 1154816.3.969.peg
   Rhea 15484; KEGG R00945; MetaNetX MNXR100142

7. Threonine Aldolase, EC 4.1.2.5
   L-threonine <=> Acetaldehyde + Glycine  (cytosol)
   Genes: 1154816.3.1913.peg
   MetaNetX MNXR5055

8. glycerate dehydrogenase, EC 1.1.1.29
   H+ + 3-hydroxypyruvate + NADH <=> D-glycerate + NAD+  (cytosol)
   Genes: SAG0067_RS111785 or SAG0067_RS111785 or SAG0067_RS111785
   MetaNetX MNXR2769

9. Glycerate dehydrogenase (NADP), EC 1.1.1.79, 1.1.1.81
   H+ + 3-hydroxypyruvate + NADPH <=> D-glycerate + NADP+  (cytosol)
   Genes: SAG0067_RS111785 or SAG0067_RS111785
   MetaNetX MNXR3016

10. homoserine dehydrogenase (NADH), EC 1.1.1.3
   L-homoserine + NAD+ <=> L-Aspartate 4-semialdehyde + H+ + NADH  (cytosol)
   Genes: 1154816.3.924.peg
   MetaNetX MNXR3044

11. homoserine dehydrogenase (NADPH), EC 1.1.1.3
   L-homoserine + NADP+ <=> L-Aspartate 4-semialdehyde + H+ + NADPH  (cytosol)
   Genes: 1154816.3.924.peg
   MetaNetX MNXR3045

12. homoserine kinase, EC 2.7.1.39
   ATP + L-homoserine => ADP + H+ + O-phosphonato-L-homoserine(2-)  (cytosol)
   Genes: 1154816.3.925_6.peg
   Rhea 13988; KEGG R01771; MetaNetX MNXR100737

13. Threonine Synthase, EC 4.2.3.1
   H2O + O-phosphonato-L-homoserine(2-) => phosphate + L-threonine  (cytosol)
   Genes: 1154816.3.663.peg
   KEGG R01466; MetaNetX MNXR104846

14. L-Threonine Deaminase, EC 4.3.1.19
   L-threonine => 2-Oxobutanoate + Ammonium  (cytosol)
   KEGG R00996; MetaNetX MNXR104714

15. Phosphoserine Transaminase, EC 2.6.1.52
   3-phosphonatooxypyruvate(3-) + L-glutamate => 2-Oxoglutarate + O-Phospho-L-serine  (cytosol)
   Genes: 1154816.3.73_2.peg
   Rhea 14332; KEGG R04173; MetaNetX MNXR103225

16. Phosphoserine Phosphatase (L-Serine), EC 3.1.3.3
   H2O + O-Phospho-L-serine => phosphate + L-serine  (cytosol)
   Genes: 1154816.3.709_4.peg
   Rhea 21211; KEGG R00582; MetaNetX MNXR103260

Subsystem: Glycine, serine, alanine, and threonine metabolism